MetaCyc:sucrose degradation II (sucrose synthase) in an organism or community that the file does not name
Subsystem of Model Exported from COBRA Toolbox (emilpaulitz/PCM), a genome-scale metabolic model of an organism or community that the file does not name. It holds 4 reactions and 3 genes.

1. alpha-D-Glucose 6-phosphate ketol-isomerase, EC 5.3.1.9
   alpha-D-Glucose 6-phosphate ⇌ D-Fructose 6-phosphate  (chloroplast)
   Genes: ATAre_6_4G31580

2. Phosphoglucomutase, EC 5.4.2.2
   beta-D-glucose 6-phosphate ⇌ Glucose 1-phosphate  (chloroplast)
   Genes: ATAre_6_5G50090

3. alpha-D-glucose 1,6-phosphomutase, EC 5.4.2.2
   2 H+, proton + Glucose 1-phosphate ⇌ D-Glucose 6-phosphate  (chloroplast)
   Genes: ATAre_6_5G50090

4. UDPG pyrophosphorylase, EC 2.7.7.9
   Uridine triphosphate + H+, proton + Glucose 1-phosphate ⇌ Diphosphate, Pyrophosphate + UDP-Glucose  (chloroplast)
   Genes: ATAre_6_3G51110